model_Lplantarum (BioSystemsUM/merlinv4_paper): Porphyrin and chlorophyll metabolism
Organism: Lactiplantibacillus plantarum WCFS1
6 reactions and 5 genes.

1. Hydroxymethylbilane <=> Uroporphyrinogen I + H2O
   Hydroxymethylbilane ⇌ H2O + Uroporphyrinogen I  (inside)

2. Fe-coproporphyrin III + 2 H+ <=> Coproporphyrin III + Fe2+, EC 4.99.1.9
   2 H+ + Fe-coproporphyrin III ⇌ Coproporphyrin III + Fe2+  (inside)
   Genes: lp_1296

3. Oxygen + 4 Fe2+ + 4 H+ <=> 4 Fe3+ + 2 H2O, EC 1.16.3.1
   Oxygen + 4 H+ + 4 Fe2+ ⇌ 2 H2O + 4 Fe3+  (inside)
   Genes: lp_3441

4. Heme + 3 [Reduced NADPH---hemoprotein reductase] + 3 Oxygen <=> Biliverdin + CO + Fe2+ + 3 [Oxidized NADPH---hemoprotein reductase] + 3 H2O, EC 1.14.14.18
   Heme + 3 Oxygen + 3 [Reduced NADPH---hemoprotein reductase] ⇌ 3 H2O + 3 [Oxidized NADPH---hemoprotein reductase] + Fe2+ + Biliverdin + CO  (inside)
   Genes: lp_2230

5. L-Glutamyl-tRNA(Glu) + NADPH + H+ <=> (S)-4-Amino-5-oxopentanoate + tRNA(Glu) + NADP+, EC 1.2.1.70
   L-Glutamyl-tRNA(Glu) + H+ + NADPH ⇌ NADP+ + tRNA(Glu) + (S)-4-Amino-5-oxopentanoate  (inside)
   Genes: lp_1936

6. tRNA(Glu) + L-Glutamate + ATP <=> L-Glutamyl-tRNA(Glu) + Diphosphate + AMP, EC 6.1.1.17, 6.1.1.24
   L-Glutamate + ATP + tRNA(Glu) ⇌ Diphosphate + L-Glutamyl-tRNA(Glu) + AMP  (inside)
   Genes: lp_0609